Citric Acid Cycle in an organism or community that the file does not name
Subsystem of SRR9274678.asm1 (Gibbons-Lab/2021_microbiome_course_data), a genome-scale metabolic model of an organism or community that the file does not name. It holds 13 reactions and 16 genes.
The model file names no subsystems; reactions are grouped by the subsystem or pathway that their identifiers have in BiGG, VMH, KEGG or MetaCyc, so a group may be only a fragment of its pathway.

1. FRD, EC 1.3.5.1
   FADH2 + Fumarate → FAD + Succinate  (cytosol)
   Genes: k141_37_130 or (k141_37_130 and k141_37_131)
   Rhea 30343, 30344; KEGG R00408; MetaNetX MNXR99636

2. Succinyl-CoA synthetase (ADP-forming) (SUCOAS), EC 6.2.1.5
   ATP + CoA + Succinate ⇌ ADP + Phosphate + Succinyl-CoA  (cytosol)
   Genes: k141_77_77 and k141_77_78
   Rhea 17661, 17662; KEGG R00405; MetaNetX MNXR104635

3. Fumarate reductase (FRD2)
   Fumarate + Menaquinol 8 → Menaquinone 8 + Succinate  (cytosol)
   Genes: k141_37_130 or k141_72_66 or (k141_37_130 and k141_37_131)
   Rhea 29215, 29216; MetaNetX MNXR99637

4. Fumarate reductase (FRD3), EC 1.3.99.1
   2-Demethylmenaquinol 8 + Fumarate → 2-Demethylmenaquinone 8 + Succinate  (cytosol)
   Genes: k141_37_130 or k141_72_66 or (k141_37_130 and k141_37_131)
   MetaNetX MNXR99639

5. Fumarase (FUM), EC 4.2.1.2
   Fumarate + H2O ⇌ L-Malate  (cytosol)
   Genes: k141_34_45
   Rhea 12460, 12461; KEGG R01082; MetaNetX MNXR99705

6. Malate dehydrogenase (MDH), EC 1.1.1.299, 1.1.1.37
   L-Malate + NAD+ ⇌ H+ + NADH + Oxaloacetate  (cytosol)
   Genes: k141_33_44 or k141_77_57
   Rhea 21432, 21433; KEGG R00342; MetaNetX MNXR101439

7. Citrate synthase (CS), EC 2.3.3.1, 2.3.3.16, 2.3.3.3
   Acetyl-CoA + H2O + Oxaloacetate → Citrate + CoA + H+  (cytosol)
   Genes: k141_79_36
   Rhea 16845, 16846; KEGG R00351; MetaNetX MNXR96920

8. Aconitate hydratase (ACONT), EC 4.2.1.3
   Citrate ⇌ Isocitrate  (cytosol)
   Genes: k141_23_29 or k141_72_46 or (k141_23_29 and k141_23_30)
   Rhea 10336, 10337; KEGG R01324; MetaNetX MNXR95384

9. Aconitase (half-reaction B, Isocitrate hydro-lyase) (ACONTb), EC 4.2.1.3
   Cis-Aconitate + H2O ⇌ Isocitrate  (cytosol)
   Genes: k141_23_29 or k141_72_46
   Rhea 22144, 22145; KEGG R01900; MetaNetX MNXR95387

10. Isocitrate dehydrogenase (NADP) (ICDHyr), EC 1.1.1.42
   Isocitrate + NADP+ ⇌ 2-Oxoglutarate + CO2 + NADPH  (cytosol)
   Genes: k141_67_88 or k141_77_21
   Rhea 19629, 19630; KEGG R00267; MetaNetX MNXR100781

11. 2-Oxogluterate dehydrogenase (AKGDH), EC 1.2.1.52, 1.2.4.2, 1.8.1.4, 2.3.1.61
   2-Oxoglutarate + CoA + NAD+ → CO2 + NADH + Succinyl-CoA  (cytosol)
   Genes: k141_14_27 or k141_63_65
   Rhea 27786, 27787; KEGG R08549; MetaNetX MNXR95655

12. Aconitase (half-reaction A, Citrate hydro-lyase) (ACONTa), EC 4.2.1.3
   Citrate ⇌ Cis-Aconitate + H2O  (cytosol)
   Genes: k141_23_29 or k141_72_46
   Rhea 10228, 10229; KEGG R01325; MetaNetX MNXR95386

13. Succinate dehydrogenase (SUCD1), EC 1.3.5.1
   FADH2 + Fumarate → FAD + Succinate  (cytosol)
   Genes: k141_37_130 or (k141_37_130 and k141_37_131)
   Rhea 30343, 30344; KEGG R00408; MetaNetX MNXR99636

Genes: k141_23_29, k141_72_46, k141_23_30, k141_14_27, k141_63_65, k141_79_36, k141_37_130, k141_37_131, k141_72_66, k141_34_45, k141_67_88, k141_77_21, k141_33_44, k141_77_57, k141_77_77, k141_77_78